AGORA2 Streptococcus agalactiae GB00601: Fatty acid oxidation
Organism: Streptococcus agalactiae GB00601
11 reactions and 11 genes.

- Acetyl-CoA + Butanoyl-CoA ⇌ 3-Oxohexanoyl-CoA + CoA in the cytosol. acetyl-CoA C-acyltransferase (butanoyl-CoA) (r) (EC 2.3.1.16), encoded by SAG0332_RS116585 or (SAG0332_RS116585 or WP_000796097.1). MetaNetX MNXR343.
- Acetyl-CoA + Hexanoyl-CoA (n-C6:0CoA) ⇌ 3-Oxooctanoyl-CoA + CoA in the cytosol. acetyl-CoA C-acyltransferase (hexanoyl-CoA) (r) (EC 2.3.1.16), encoded by SAG0332_RS116585. MetaNetX MNXR344.
- Acetyl-CoA + Octanoyl-CoA (n-C8:0CoA) ⇌ 3-Oxodecanoyl-CoA + CoA in the cytosol. acetyl-CoA C-acyltransferase (octanoyl-CoA) (r) (EC 2.3.1.16), encoded by SAG0332_RS116585. MetaNetX MNXR345.
- Acetyl-CoA + Decanoyl-CoA (n-C10:0CoA) ⇌ 3-Oxododecanoyl-CoA + CoA in the cytosol. acetyl-CoA C-acyltransferase (decanoyl-CoA) (r) (EC 2.3.1.16), encoded by SAG0332_RS116585. MetaNetX MNXR346.
- Acetyl-CoA + Dodecanoyl-CoA (n-C12:0CoA) ⇌ 3-Oxotetradecanoyl-CoA + CoA in the cytosol. acetyl-CoA C-acyltransferase (dodecanoyl-CoA) (r) (EC 2.3.1.16), encoded by SAG0332_RS116585. MetaNetX MNXR347.
- Acetyl-CoA + Tetradecanoyl-CoA (n-C14:0CoA) ⇌ 3-oxopalmitoyl-CoA(4-) + CoA in the cytosol. acetyl-CoA C-acyltransferase (tetradecanoyl-CoA) (r) (EC 2.3.1.16), encoded by SAG0332_RS116585. MetaNetX MNXR348.
- acyl carrier protein + Acetyl-CoA ⇌ Acetyl-ACP + CoA in the cytosol. Acetyl Coenzyme A Acp Transacylase (EC 2.3.1.38), encoded by (SAG0332_RS119645 or SAG0332_RS110990) and SAG0332_RS119670. MetaNetX MNXR35617.
- (S)-3-Hydroxyacyl-CoA + NAD+ ⇌ 3-Oxoacyl-CoA + H+ + NADH in the cytosol. (3S)-3-Hydroxyacyl-CoA:NAD+ oxidoreductase, encoded by SAG0332_RS112955.
- 3-Hydroxybutanoyl-CoA + NADP+ ⇌ Acetoacetyl-CoA + 2 H+ + NADPH in the cytosol. (S)-3-Hydroxybutanoyl-CoA:NADP+ oxidoreductase, encoded by WP_000153119.1 or SAG0332_RS112955.
- acyl carrier protein + Malonyl-CoA ⇌ CoA + Malonyl-[acyl-carrier protein] in the cytosol. Malonyl Coenzyme A-Acp Transacylase (EC 2.3.1.85), encoded by WP_001044784.1 or SAG0332_RS119655. MetaNetX MNXR35619.
- O2 + Palmitoyl-CoA (n-C16:0CoA) + All-trans-Retinol → Retinyl Palmitate + CoA + H2O in the cytosol. Palmitoyl-CoA:retinol O-acyltransferase, encoded by SAG0332_RS114260 or WP_032455489.1.